One subsystem of Model Exported from COBRA Toolbox (emilpaulitz/PCM), a genome-scale metabolic model of an organism or community that the file does not name: 11 reactions and 6 genes.

reaction | equation | compartment | EC | gene rule | PMID
O-phospho-L-serine phosphohydrolase | H2O, water + O-Phosphoserine -> Orthophosphate + Serine | chloroplast | 3.1.3.3 | ATJea_1G27310 | -
3-Phospho-D-glycerate:NAD+ 2-oxidoreductase | 3-Phosphoglycerate + NAD+ -> NADH + H+, proton + 3-Phosphohydroxypyruvate | chloroplast | 1.1.1.95 | ATJea_1G26460 | -
3-Phospho-D-glycerate:NAD+ 2-oxidoreductase (reversible) | NADH + H+, proton + 3-Phosphohydroxypyruvate -> 3-Phosphoglycerate + NAD+ | chloroplast | 1.1.1.95 | ATJea_1G26460 | -
3-Phospho-D-glycerate:NAD+ 2-oxidoreductase | 3-Phosphoglycerate + NAD+ -> NADH + H+, proton + 3-Phosphohydroxypyruvate | chloroplast | 1.1.1.95 | ATJea_3G28700 | -
3-Phospho-D-glycerate:NAD+ 2-oxidoreductase (reversible) | NADH + H+, proton + 3-Phosphohydroxypyruvate -> 3-Phosphoglycerate + NAD+ | chloroplast | 1.1.1.95 | ATJea_3G28700 | -
3-Phospho-D-glycerate:NAD+ 2-oxidoreductase | 3-Phosphoglycerate + NAD+ -> NADH + H+, proton + 3-Phosphohydroxypyruvate | chloroplast | 1.1.1.95 | ATJea_4G41180 | -
3-Phospho-D-glycerate:NAD+ 2-oxidoreductase (reversible) | NADH + H+, proton + 3-Phosphohydroxypyruvate -> 3-Phosphoglycerate + NAD+ | chloroplast | 1.1.1.95 | ATJea_4G41180 | -
3-Phosphoserine:2-oxoglutarate aminotransferase (reversible) | Glutamate + 3-Phosphohydroxypyruvate -> alpha-Ketoglutarate, 2-Oxoglutarate + O-Phosphoserine | chloroplast | 2.6.1.52 | ATJea_2G17640 | -
3-Phosphoserine:2-oxoglutarate aminotransferase | alpha-Ketoglutarate, 2-Oxoglutarate + O-Phosphoserine -> Glutamate + 3-Phosphohydroxypyruvate | chloroplast | 2.6.1.52 | ATJea_2G17640 | -
3-Phosphoserine:2-oxoglutarate aminotransferase (reversible) | Glutamate + 3-Phosphohydroxypyruvate -> alpha-Ketoglutarate, 2-Oxoglutarate + O-Phosphoserine | chloroplast | 2.6.1.52 | ATJea_4G42590 | -
3-Phosphoserine:2-oxoglutarate aminotransferase | alpha-Ketoglutarate, 2-Oxoglutarate + O-Phosphoserine -> Glutamate + 3-Phosphohydroxypyruvate | chloroplast | 2.6.1.52 | ATJea_4G42590 | -

Subsystem: MetaCyc:L-serine biosynthesis I